One subsystem of 199.901 (emmamglass/PATHGENN), a genome-scale metabolic model of Campylobacter concisus: 8 reactions and 20 genes.
The model file names no subsystems; reactions are grouped by the subsystem or pathway that their identifiers have in BiGG, VMH, KEGG or MetaCyc, so a group may be only a fragment of its pathway.
The model names genes by KEGG entries, such as cco:CCC13826_0327. These are probably homologs, not this organism's own genes.

1. Selenocystathionine L-homocysteine-lyase (deaminating), EC 4.4.1.8
   Selenocystathionine + H2O <=> Selenohomocysteine + NH3 + Pyruvate  (cytosol)
   Genes: cco:CCC13826_0327 or cco:CCC13826_0324

2. 5-methyltetrahydropteroyltri-L-glutamate:L-selenohomocysteine Se-methyltransferase, EC 2.1.1.13, 2.1.1.14
   5-Methyltetrahydropteroyltri-L-glutamate + Selenohomocysteine <=> Tetrahydropteroyltri-L-glutamate + Selenomethionine  (cytosol)
   Genes: daa:AKL17_2636 or cco:CCC13826_1836

3. Selenomethionine methanethiol-lyase (deaminating), EC 4.4.1.1, 4.4.1.11
   Selenomethionine + H2O <=> Methaneselenol + NH3 + 2-Oxobutyrate  (cytosol)
   Genes: cbi:CLJ_B0032

4. methaneselenol:NADP+ oxidoreductase, EC 1.8.1.9
   Methylselenic acid + 2 NADPH + 3 H+ <=> 2 H2O + 2 NADP + Methaneselenol  (cytosol)
   Genes: tpr:Tpau_2496 or cco:CCC13826_0149 or txy:Thexy_0250 or bph:Bphy_4265 or cco:CCC13826_1140

5. ATP:selenate adenylyltransferase, EC 2.7.7.4
   Selenate + ATP <=> PPi + Adenylylselenate  (cytosol)
   Genes: pmob:HG718_01310 or nmv:NITMOv2_0338 or ebv:F0358_16815 or kre:GWK63_08770 or ckl:CKL_1795 or ccoi:YSU_00810 or cco:CCC13826_1465 or rpe:RPE_1761

6. Hydrogen selenide:NADP+ oxidoreductase, EC 1.8.1.-, 1.8.1.9
   Selenite + 3 NADPH + 4 H+ <=> 3 H2O + 3 NADP + Selenide  (cytosol)
   Genes: tpr:Tpau_2496 or cco:CCC13826_0149 or txy:Thexy_0250 or bph:Bphy_4265 or cco:CCC13826_1140

7. Selenide,Water Dikinase, EC 2.7.9.3
   H2O + ATP + Selenide <=> Phosphate + AMP + H+ + Selenophosphate  (cytosol)
   Genes: ccoc:CCON33237_0330

8. Selenocysteine synthase, EC 2.9.1.1
   Selenophosphate + L-Seryl-tRNA(Sec) <=> L-Selenocysteinyl-tRNA(Sec) + Phosphate + 2 H+  (cytosol)
   Genes: cco:CCC13826_0755

Genes: cco:CCC13826_0327, cco:CCC13826_0324, cbi:CLJ_B0032, pmob:HG718_01310, nmv:NITMOv2_0338, ebv:F0358_16815, kre:GWK63_08770, ckl:CKL_1795, ccoi:YSU_00810, cco:CCC13826_1465, rpe:RPE_1761, daa:AKL17_2636, cco:CCC13826_1836, tpr:Tpau_2496, cco:CCC13826_0149, txy:Thexy_0250, bph:Bphy_4265, cco:CCC13826_1140, cco:CCC13826_0755, ccoc:CCON33237_0330

Subsystem: Selenocompound metabolism